SRR9205712.asm1 (Gibbons-Lab/2021_microbiome_course_data): Tyrosine, Tryptophan, and Phenylalanine Metabolism
Organism: an organism or community that the file does not name
21 reactions and 28 genes.
The model file names no subsystems; reactions are grouped by the subsystem or pathway that their identifiers have in BiGG, VMH, KEGG or MetaCyc, so a group may be only a fragment of its pathway.

- D-Erythrose 4-phosphate + H2O + Phosphoenolpyruvate → 2-Dehydro-3-deoxy-D-arabino-heptonate 7-phosphate + Phosphate in the cytosol. 3-deoxy-D-arabino-heptulosonate 7-phosphate synthetase (EC 2.5.1.54), encoded by k141_35_18.
- 2-Dehydro-3-deoxy-D-arabino-heptonate 7-phosphate → 3-Dehydroquinate + Phosphate in the cytosol. 3-dehydroquinate synthase (EC 4.2.3.4), encoded by k141_103_140 or k141_35_81.
- 3-Dehydroquinate → 3-Dehydroshikimate + H2O in the cytosol. 3-dehydroquinate dehydratase, irreversible (EC 4.2.1.10), encoded by k141_103_140 or k141_3_292 or k141_41_85.
- 3-Dehydroshikimate + H+ + NADPH ⇌ NADP+ + Shikimate in the cytosol. Shikimate dehydrogenase (EC 1.1.1.25, 1.1.1.282), encoded by k141_103_140 or k141_11_71.
- ATP + Shikimate → ADP + H+ + Shikimate 5-phosphate in the cytosol. Shikimate kinase (EC 2.7.1.71), encoded by k141_103_140 or k141_35_81 or k141_87_53.
- Phosphoenolpyruvate + Shikimate 5-phosphate ⇌ 5-O-(1-Carboxyvinyl)-3-phosphoshikimate + Phosphate in the cytosol. 3-phosphoshikimate 1-carboxyvinyltransferase (EC 2.5.1.19), encoded by k141_103_140.
- 5-O-(1-Carboxyvinyl)-3-phosphoshikimate → Chorismate + Phosphate in the cytosol. Chorismate synthase (EC 4.2.3.5), encoded by k141_57_150.
- Chorismate + L-Glutamine → Anthranilate + L-Glutamate + H+ + Pyruvate in the cytosol. Anthranilate synthase (EC 4.1.3.27), encoded by k141_68_86 or k141_68_87 or (k141_68_85 and k141_68_87) or (k141_68_86 and k141_68_87).
- Anthranilate + 5-Phospho-alpha-D-ribose 1-diphosphate → Diphosphate + N-(5-Phospho-D-ribosyl)anthranilate in the cytosol. Anthranilate phosphoribosyltransferase (EC 2.4.2.18), encoded by k141_68_85 or k141_68_86 or k141_68_87.
- N-(5-Phospho-D-ribosyl)anthranilate → 1-(2-Carboxyphenylamino)-1-deoxy-D-ribulose 5-phosphate in the cytosol. Phosphoribosylanthranilate isomerase (irreversible) (EC 5.3.1.24), encoded by k141_5_24 or k141_68_83 or k141_68_84.
- 1-(2-Carboxyphenylamino)-1-deoxy-D-ribulose 5-phosphate + H+ → C'-(3-Indolyl)-glycerol 3-phosphate + CO2 + H2O in the cytosol. Indole-3-glycerol-phosphate synthase (EC 4.1.1.48), encoded by k141_68_83 or k141_68_84 or k141_68_86.
- C'-(3-Indolyl)-glycerol 3-phosphate + L-Serine → Glyceraldehyde 3-phosphate + H2O + L-Tryptophan in the cytosol. Tryptophan synthase (indoleglycerol phosphate) (EC 4.2.1.20), encoded by k141_68_82 or k141_68_88 or (k141_41_17 and k141_68_82) or (k141_68_82 and k141_68_88) or (k141_41_17 and k141_68_82 and k141_68_88).
- H2O + L-Tryptophan ⇌ Indole + Ammonium + Pyruvate in the cytosol. Tryptophanase (L-tryptophan) (EC 4.1.99.1), encoded by k141_5_167.
- Indole + L-Serine → H2O + L-Tryptophan in the cytosol. Tryptophan synthase (indole) (EC 4.2.1.122, 4.2.1.20), encoded by k141_41_17 or k141_68_88 or (k141_68_82 and k141_68_88).
- C'-(3-Indolyl)-glycerol 3-phosphate → Glyceraldehyde 3-phosphate + Indole in the cytosol. Tryptophan synthase (indoleglycerol phosphate) (EC 4.1.2.8, 4.2.1.20), encoded by k141_68_82 or k141_68_88 or (k141_68_82 and k141_68_88).
- 2-Oxoglutarate + L-Phenylalanine ⇌ L-Glutamate + Phenylpyruvate in the cytosol. Phenylalanine transaminase (EC 2.6.1.1, 2.6.1.5, 2.6.1.57, 2.6.1.9), encoded by k141_103_23 or k141_35_19 or k141_51_233 or k141_5_154 or k141_77_128 or k141_87_24 or k141_89_6 or (k141_68_103 and k141_87_24).
- 2-Oxoglutarate + L-Tyrosine ⇌ 3-(4-Hydroxyphenyl)pyruvate + L-Glutamate in the cytosol. Tyrosine transaminase (EC 2.6.1.1, 2.6.1.5, 2.6.1.57, 2.6.1.9), encoded by k141_35_19 or k141_51_233 or k141_5_154 or k141_77_128 or k141_87_24 or k141_89_6 or (k141_68_103 and k141_87_24).
- 3-(4-Hydroxyphenyl)pyruvate + L-Glutamate → 2-Oxoglutarate + L-Tyrosine in the cytosol. Tyrosine transaminase  irreversible (EC 2.6.1.1, 2.6.1.5, 2.6.1.57, 2.6.1.9), encoded by k141_103_23 or k141_77_128 or k141_89_6.
- Chorismate → Prephenate in the cytosol. Chorismate mutase (EC 5.4.99.5), encoded by k141_35_17 or k141_35_18 or k141_35_20.
- NAD+ + Prephenate → 3-(4-Hydroxyphenyl)pyruvate + CO2 + NADH in the cytosol. Prephenate dehydrogenase (EC 1.3.1.12), encoded by k141_35_17.
- H+ + Prephenate → CO2 + H2O + Phenylpyruvate in the cytosol. Prephenate dehydratase (EC 4.2.1.51, 4.2.1.91), encoded by k141_35_20.

Genes: k141_68_85, k141_68_86, k141_68_87, k141_35_17, k141_35_18, k141_35_20, k141_57_150, k141_103_140, k141_35_81, k141_3_292, k141_41_85, k141_68_83, k141_68_84, k141_103_23, k141_35_19, k141_51_233, k141_5_154, k141_77_128, k141_87_24, k141_89_6, k141_68_103, k141_5_24, k141_11_71, k141_87_53, k141_5_167, k141_68_82, k141_68_88, k141_41_17